Triacylglycerol Degradation TG(20:1(13Z)/20:1(13Z)/18:3(6Z,9Z,12Z)) (SMP0013875, PW014739)

Organism: Arabidopsis thaliana
Category: Metabolite Pathway / Metabolic

Summary
In higher plants, the primary seed storage reserve is triacylglycerol rather than carbohydrates. Thus, triacylglycerol degradation is an important pathway from which plants obtain energy for growth. First, triacylglycerol lipase, an enzyme localized to the oil body (storage vacuole) membrane, catalyzes the conversion of a triglyceride into a 1,2-diglyceride. Second, the predicted enzyme diglyceride lipase (coloured orange in the image) is theorized to catalyze the conversion of a 1,2-diglyceride iinto a 2-acylglycerol. Third, a 2-acylglycerol is spontaneously converted into a 1-monoglyceride. Fourth, acylhydrolase catalyzes the conversion of a 1-monoglyceride into glycerol. Fifth, glycerol kinase catalyzes the conversion of glycerol into glycerol 3-phosphate. Sixth, glycerol-3-phosphate dehydrogenase (coloured dark green in the image), localized to the mitochondrial inner membrane, catalyzes the conversion of glycerol 3-phosphate into glycerone phosphate.

Reactions
1. TG(20:1(13Z)/20:1(13Z)/18:3(6Z,9Z,12Z)) + Water => Gamma-Linolenic acid + DG(20:1(13Z)/20:1(13Z)/0:0) + Hydrogen Ion; catalysed by triacylglycerol lipase (SDP1); EC 3.1.1.3
2. Water + DG(20:1(13Z)/20:1(13Z)/0:0) => Hydrogen Ion + Paullinic acid + MG(0:0/20:1(13Z)/0:0); catalysed by diglyceride lipase (?); EC 3.1.1.34/3.1.1.79
3. MG(0:0/20:1(13Z)/0:0) => MG(20:1(13Z)/0:0/0:0); spontaneous
4. Water + MG(20:1(13Z)/0:0/0:0) => Glycerol + Paullinic acid + Hydrogen Ion; catalysed by acylhydrolase (DSEL); EC 3.1.1.23
5. Glycerol + Adenosine triphosphate <=> Adenosine diphosphate + Hydrogen Ion + Glycerol 3-phosphate; catalysed by glycerol kinase (NHO1); EC 2.7.1.30
6. Transport: Glycerol 3-phosphate [Cytosol] => Glycerol 3-phosphate [Mitochondrial Inner Membrane]; transporter: glycerol 3-phosphate transporter (?)
7. Glycerol 3-phosphate + an electron-transfer quinone => Glycerone phosphate + electron-transfer quinol; catalysed by glycerol-3-phosphate dehydrogenase (SDP6); EC 1.1.5.3

Linked pathways
diacylglycerol and triacylglycerol biosynthesis via TG(20:1(13Z)/20:1(13Z)/18:3(6Z,9Z,12Z))

Proteins
glycerol kinase (NHO1, Q9M8L4); acylhydrolase (DSEL, O49523); glycerol 3-phosphate transporter (?, Z0Z000); glycerol-3-phosphate dehydrogenase (SDP6, Q9SS48); diglyceride lipase (?, Z0Z000); triacylglycerol lipase (SDP1, Q9LZA6)

Metabolites
Adenosine diphosphate; Adenosine triphosphate; DG(20:1(13Z)/20:1(13Z)/0:0); Gamma-Linolenic acid; Glycerol; Glycerol 3-phosphate; Glycerone phosphate; Hydrogen Ion; MG(0:0/20:1(13Z)/0:0); MG(20:1(13Z)/0:0/0:0); Paullinic acid; TG(20:1(13Z)/20:1(13Z)/18:3(6Z,9Z,12Z)); Water; an electron-transfer quinone; electron-transfer quinol

References
PMID 22303259, PMID 21477884, PMID 14756771, PMID 12586344, PMID 11130712, PMID 27862469, PMID 11130713